A KEGG organism pathway
Organism: Myroides sp. ZB35 (Prokaryotes > Bacteria > Bacteroidota > Myroides)
Projected from a reference pathway through KEGG orthologs, so not all of it need apply to this organism.
Only part of this genome's gene assignments is listed here.

Reaction sequence 1:
1. D-Fructose 6-phosphate <=> D-Mannose 6-phosphate. D-Mannose 6-phosphate <=> D-Fructose 6-phosphate (R00772, EC 5.3.1.8). Catalysed by mannose-6-phosphate isomerase: BK054_01485.
2. D-Mannose 6-phosphate <=> D-Mannose 1-phosphate (R01818, EC 5.4.2.8). Catalysed by phosphomannomutase: BK054_17495.
3. D-Mannose 1-phosphate => GDP-mannose. GTP + D-Mannose 1-phosphate <=> Diphosphate + GDP-mannose (R00885, EC 2.7.7.13). Catalysed by mannose-1-phosphate guanylyltransferase: BK054_02890.

Further reactions:
* D-Fructose => D-Fructose 6-phosphate. ATP + D-Fructose <=> ADP + D-Fructose 6-phosphate (R00760, EC 2.7.1.4). Catalysed by fructokinase: BK054_06400.
* D-Fructose 6-phosphate => D-Fructose 1,6-bisphosphate. ATP + D-Fructose 6-phosphate <=> ADP + D-Fructose 1,6-bisphosphate (R00756, EC 2.7.1.11). Catalysed by 6-phosphofructokinase 1: BK054_12195.
* D-Fructose 1,6-bisphosphate => D-Fructose 6-phosphate. D-Fructose 1,6-bisphosphate + H2O <=> D-Fructose 6-phosphate + Orthophosphate (R00762, EC 3.1.3.11). Catalysed by fructose-1,6-bisphosphatase I: BK054_06325.
* D-Fructose 1,6-bisphosphate <=> D-Glyceraldehyde 3-phosphate. D-Fructose 1,6-bisphosphate <=> Glycerone phosphate + D-Glyceraldehyde 3-phosphate (R01068, EC 4.1.2.13). Catalysed by fructose-bisphosphate aldolase, class II: BK054_08585.
* D-Glyceraldehyde 3-phosphate <=> Glycerone phosphate (R01015, EC 5.3.1.1). Catalysed by triosephosphate isomerase (TIM): BK054_17945.
* D-Fructose 1-phosphate <=> Glycerone phosphate + D-Glyceraldehyde (R02568, EC 4.1.2.13). Catalysed by fructose-bisphosphate aldolase, class II: BK054_08585.
* D-Allose 6-phosphate <=> D-Allulose 6-phosphate (R09030, EC 5.3.1.6). Catalysed by ribose 5-phosphate isomerase B: BK054_05215.
* D-Mannitol 1-phosphate <=> Mannitol. D-Mannitol 1-phosphate + H2O <=> Mannitol + Orthophosphate (R02167, EC 3.1.3.22). Catalysed by mannitol-1-/sugar-/sorbitol-6-/2-deoxyglucose-6-phosphatase: BK054_07455.

Name of this pathway: Fructose and mannose metabolism - Myroides sp. ZB35
KEGG pathway myz00051
Class: Metabolism > Carbohydrate metabolism

Modules complete in this genome:
* GDP-Man biosynthesis, Fru-6P => GDP-Man (M01000)
